One subsystem of C_acetobutylicum (DriesClose/Validation-PaRMMoSaHN), a genome-scale metabolic model of an organism or community that the file does not name: 17 reactions and 8 genes.

- NAD + Ethanol <=> H+ + NADH + Acetaldehyde in the cytosol. Ethanol:NAD+ oxidoreductase (EC 1.1.1.1), encoded by BCPNCO_17245 or BCPNCO_19285 or BCPNCO_19935.
- NAD + Glycerol <=> H+ + NADH + D-Glyceraldehyde in the cytosol. Glycerol:NAD+ oxidoreductase (EC 1.1.1.1), encoded by BCPNCO_10105 or BCPNCO_17245 or BCPNCO_19285 or BCPNCO_19935.
- NAD + Retinol <=> H+ + NADH + Retinal in the cytosol. Retinol:NAD+ oxidoreductase (EC 1.1.1.1), encoded by BCPNCO_17050 or BCPNCO_17245 or BCPNCO_19285 or BCPNCO_19935.
- H+ + NADH + Propanal <=> NAD + Optal in the cytosol. Propane-1,3-diol:NAD+ 1-oxidoreductase (EC 1.1.1.1), encoded by BCPNCO_16855 or BCPNCO_16860 or BCPNCO_17245 or BCPNCO_19285 or BCPNCO_19415 or BCPNCO_19935.
- NAD + 2-phenylethanol <=> H+ + NADH + alpha-Tolualdehyde in the cytosol. Phenylethylalcohol:NAD+ oxidoreductase (EC 1.1.1.1), encoded by BCPNCO_17245 or BCPNCO_19285 or BCPNCO_19935.
- NAD + Tyrosol <=> H+ + NADH + 4-Hydroxyphenylacetaldehyde in the cytosol. 4-Hydroxyphenylethanol:NAD+ oxidoreductase (EC 1.1.1.1), encoded by BCPNCO_17245 or BCPNCO_19285 or BCPNCO_19935.
- NAD + 5beta-Cholestane-3alpha,7alpha,26-triol <=> H+ + NADH + 3alpha,7alpha-Dihydroxy-5beta-cholestan-26-al in the cytosol. rxn03282 (EC 1.1.1.1), encoded by BCPNCO_17245 or BCPNCO_19285 or BCPNCO_19935.
- NAD + 3,4-Dihydroxyphenylethyleneglycol <=> H+ + NADH + 3,4-Dihydroxymandelaldehyde in the cytosol. 3,4-Dihydroxyphenylethyleneglycol:NAD+ oxidoreductase (EC 1.1.1.1), encoded by BCPNCO_17245 or BCPNCO_19285 or BCPNCO_19935.
- NAD + Isoamyl alcohol <=> H+ + NADH + 3-Methylbutanal in the cytosol. 3-Methylbutanol:NAD(P) oxidoreductase (EC 1.1.1.1), encoded by BCPNCO_17245 or BCPNCO_19285 or BCPNCO_19935.
- NAD + 1-Naphthalenemethanol <=> H+ + NADH + 1-Naphthaldehyde in the cytosol. 1-hydroxymethylnaphthalene:NAD+ oxidoreductase (EC 1.1.1.1), encoded by BCPNCO_17245 or BCPNCO_19285 or BCPNCO_19935.
- NAD + (2-Naphthyl)methanol <=> H+ + NADH + 2-Naphthaldehyde in the cytosol. (2-naphthyl)methanol:NAD+ oxidoreductase (EC 1.1.1.1), encoded by BCPNCO_17245 or BCPNCO_19285 or BCPNCO_19935.
- H+ + NADH + Chloral hydrate => H2O + NAD + Trichloroethanol in the cytosol. Trichloroethanol:NAD+ oxidoreductase (EC 1.1.1.1), encoded by BCPNCO_17245 or BCPNCO_19285 or BCPNCO_19935.
- H+ + NADH + Aldophosphamide <=> NAD + Alcophosphamide in the cytosol. alcophosphamide:NAD+ oxidoreductase (EC 1.1.1.1), encoded by BCPNCO_17245 or BCPNCO_19285 or BCPNCO_19935.
- NAD + 2-Phenyl-1,3-propanediol monocarbamate <=> H+ + NADH + 3-Carbamoyl-2-phenylpropionaldehyde in the cytosol. 2-phenyl-1,3-propanediol monocarbamate:NAD+ oxidoreductase (EC 1.1.1.1), encoded by BCPNCO_17245 or BCPNCO_19285 or BCPNCO_19935.
- NAD + 4-Hydroxy-5-phenyltetrahydro-1,3-oxazin-2-one <=> H+ + NADH + 5-Phenyl-1,3-oxazinane-2,4-dione in the cytosol. 4-hydroxy-5-phenyltetrahydro-1,3-oxazin-2-one:NAD+ oxidoreductase (EC 1.1.1.1), encoded by BCPNCO_17245 or BCPNCO_19285 or BCPNCO_19935.
- NAD + trans-3-Chloro-2-propene-1-ol <=> H+ + NADH + 3-Chloroallyl aldehyde in the cytosol. trans-3-Chloro-2-propene-1-ol:NAD+ oxidoreductase (EC 1.1.1.1), encoded by BCPNCO_17245 or BCPNCO_19285 or BCPNCO_19935.
- NAD + cis-3-Chloro-2-propene-1-ol <=> H+ + NADH + cis-3-Chloroallyl aldehyde in the cytosol. cis-3-Chloro-2-propene-1-ol:NAD+ oxidoreductase (EC 1.1.1.1), encoded by BCPNCO_17245 or BCPNCO_19285 or BCPNCO_19935.

Genes: BCPNCO_17245, BCPNCO_19285, BCPNCO_19935, BCPNCO_10105, BCPNCO_17050, BCPNCO_16855, BCPNCO_16860, BCPNCO_19415

Subsystem: ethanol degradation I